Arnold2014_fum2_Cntl_Loopless_tpt1 (HAHerrmann/FluxSamplingCol0Fum2): pyruvate decarboxylation
Organism: Arabidopsis thaliana
3 reactions and 7 genes.

1. Pyr dehydrogenase, EC 2.2.1.6, 1.2.4.1
   ThPP, Thiamine pyrophosphate + Pyruvate + H+, proton -> 2-(alpha-Hydroxyethyl)thiamine diphosphate + CO2, carbon dioxide  (mitochondrion)
   Genes: 2*(E1 ALPHA) and 2*(MAB1)

2. Pyr dehydrogenase, EC 1.2.4.1
   Lipoamide + 2-(alpha-Hydroxyethyl)thiamine diphosphate -> Acetyldihydrolipoamide + ThPP, Thiamine pyrophosphate  (mitochondrion)
   Genes: 2*(E1 ALPHA) and 2*(MAB1)

3. DHL acetyltransferase, EC 2.3.1.12
   Acetyldihydrolipoamide + CoA -> Acetyl-Coenzyme A + Dihydrolipoamide  (mitochondrion)
   Genes: 3*(LTA3 or AT3G13930 or AT1G54220)